One subsystem of AGORA2 Escherichia coli 2735000, a genome-scale metabolic model of Escherichia coli 2735000, version 2.01: 19 reactions and 12 genes.

1. 8-amino-7-oxononanoate synthase, EC 2.3.1.47
   L-alanine + H+ + Pimeloyl-CoA <-> 8-Amino-7-oxononanoate + CO2 + CoA  (cytosol)
   MetaNetX MNXR733

2. adenosylmethionine-8-amino-7-oxononanoate transaminase, EC 2.6.1.62
   8-Amino-7-oxononanoate + S-Adenosyl-L-methionine <-> S-Adenosyl-4-methylthio-2-oxobutanoate + 7,8-Diaminononanoate  (cytosol)
   Genes: 1116008.3.757.peg
   MetaNetX MNXR700

3. dethiobiotin synthase, EC 6.3.3.3
   ATP + CO2 + 7,8-Diaminononanoate -> ADP + Dethiobiotin + 3 H+ + phosphate  (cytosol)
   Genes: 1116008.3.1732.peg or 1116008.3.761.peg
   MetaNetX MNXR1455

4. Biotin synthase, EC 2.8.1.6
   S-Adenosyl-L-methionine + Dethiobiotin + Sulfur -> Biotin + 5-Deoxyadenosine + H+ + L-methionine  (cytosol)
   Genes: 1116008.3.758.peg
   MetaNetX MNXR81823

5. Biotin-amide amidohydrolase
   Biotin amide + H2O <-> Biotin + Ammonium  (cytosol)
   Genes: EC2735000_RS22385 or WP_001295506.1

6. Biotin sulfoxide reductase, EC 1.-.-.-
   d-biotin d-sulfoxide + H+ + NADH -> Biotin + H2O + NAD+  (cytosol)
   Genes: EC2735000_RS20000
   MetaNetX MNXR26767

7. Biotin sulfoxide reductase, EC 1.-.-.-
   d-biotin d-sulfoxide + H+ + NADPH -> Biotin + H2O + NADP+  (cytosol)
   Genes: EC2735000_RS20000
   MetaNetX MNXR26768

8. biotin-carboxyl-carrier-protein:carbon-dioxide ligase (ADP-forming)
   Holocarboxylase (biotin covalent bound to Lys residue of apoC) + ATP + Bicarbonate -> ADP + Carboxybiotin-carboxyl-carrier protein + H+ + phosphate  (cytosol)
   Genes: (EC2735000_RS18590 and EC2735000_RS18595 and EC2735000_RS18745 and unknown gene) or WP_000815511.1

9. Biotinidase (Biotin), EC 3.5.1.12
   Biocytin + H2O -> Biotin + L-lysine  (cytosol)
   Genes: WP_001295506.1 or EC2735000_RS22385
   MetaNetX MNXR96331

10. Malonyl-CoA methyltransferase BioC, EC 2.1.1.197
   S-Adenosyl-L-methionine + Malonyl-CoA -> S-Adenosyl-L-homocysteine + Malonyl-CoA methyl ester  (cytosol)

11. Malonyl-CoA condensation catalyzed by FabH
   H+ + Malonyl-[acyl-carrier protein] + Malonyl-CoA methyl ester -> 3-ketoglutaryl-ACP methyl ester + CO2 + CoA  (cytosol)

12. 3-ketoacyl-ACP-reductase (FabG)
   3-ketoglutaryl-ACP methyl ester + H+ + NADPH -> 3-hydroxyglutaryl-ACP methyl ester + NADP+  (cytosol)

13. 3-hydroxyacyl-ACP-dehydratase (FabZ)
   3-hydroxyglutaryl-ACP methyl ester -> Enoylglutaryl-ACP methyl ester + H2O  (cytosol)

14. Enoyl-ACP-reductase (FabI)
   Enoylglutaryl-ACP methyl ester + H+ + NADPH -> Glutaryl-ACP methyl ester + NADP+  (cytosol)

15. Glutaryl-ACP condensation catalyzed by FabB or FabF
   Glutaryl-ACP methyl ester + H+ + Malonyl-[acyl-carrier protein] -> 3-ketopimeloyl-ACP methyl ester + acyl carrier protein + CO2  (cytosol)

16. 3-ketoacyl-ACP-reductase (FabG)
   3-ketopimeloyl-ACP methyl ester + H+ + NADPH -> 3-hydroxypimeloyl-ACP methyl ester + NADP+  (cytosol)

17. 3-hydroxyacyl-ACP-dehydratase (FabZ)
   3-hydroxypimeloyl-ACP methyl ester -> Enoylpimeloyl-ACP methyl ester + H2O  (cytosol)

18. Enoyl-ACP-reductase (FabI)
   Enoylpimeloyl-ACP methyl ester + H+ + NADPH -> NADP+ + Pimeloyl-ACP methyl ester  (cytosol)

19. Cleavage of ester from pimeloyl-ACP methyl ester (BioH), EC 3.1.1.85
   H2O + Pimeloyl-ACP methyl ester -> H+ + methanol + Pimeloyl-ACP  (cytosol)
   Genes: 1116008.3.3724_4.peg

Genes: 1116008.3.757.peg, EC2735000_RS22385, WP_001295506.1, EC2735000_RS20000, EC2735000_RS18590, EC2735000_RS18595, EC2735000_RS18745, WP_000815511.1, 1116008.3.758.peg, 1116008.3.1732.peg, 1116008.3.761.peg, 1116008.3.3724_4.peg

Subsystem: Biotin metabolism